Citric acid cycle in Enterococcus faecium VAN 476
Subsystem of AGORA2 Enterococcus faecium VAN 476, a genome-scale metabolic model of Enterococcus faecium VAN 476, version 2.01. It holds 5 reactions and 5 genes.

- L-malate + Nicotinamide adenine dinucleotide <=> proton + Nicotinamide adenine dinucleotide - reduced + Oxaloacetate in the cytosol. Malate Dehydrogenase (EC 1.1.1.299, 1.1.1.37), encoded by 1169278.3.13_38.peg or 1169278.3.1573_38.peg. Rhea 21435; KEGG R00342; MetaNetX MNXR101439.
- ATP + Oxaloacetate <=> ADP + Carbon dioxide + Phosphoenolpyruvate in the cytosol. phosphoenolpyruvate carboxykinase (EC 4.1.1.49), encoded by WOY_RS06470. MetaNetX MNXR4383.
- L-malate + Nicotinamide adenine dinucleotide => Carbon dioxide + Nicotinamide adenine dinucleotide - reduced + Pyruvate in the cytosol. malic enzyme (NAD) (EC 1.1.1.38), encoded by WOY_RS07525. MetaNetX MNXR3470.
- Fumarate + Ubiquinol-8 => Ubiquinone-8 + Succinate in the cytosol. fumarate reductase (EC 1.3.99.1), no gene assigned.
- Flavin adenine dinucleotide oxidized + Succinate <=> Flavin adenine dinucleotide reduced + Fumarate in the cytosol. succinate dehydrogenase (EC 1.3.5.2), encoded by WOY_RS07330. MetaNetX MNXR82874.